Cardiolipin Biosynthesis CL(15:0/i-18:0/i-19:0/a-25:0) (SMP0205406)

Organism: Homo sapiens
Category: Metabolic

Description
Cardiolipin (CL) is an important component of the inner mitochondrial membrane where it constitutes about 20% of the total lipid composition. It is essential for the optimal function of numerous enzymes that are involved in mitochondrial energy metabolism (Wikipedia). Cardiolipin biosynthesis occurs mainly in the mitochondria, but there also exists an alternative synthesis route for CDP-diacylglycerol that takes place in the endoplasmic reticulum. This second route may supplement this pathway. All membrane-localized enzymes are coloured dark green in the image. First, dihydroxyacetone phosphate (or glycerone phosphate) from glycolysis is used by the cytosolic enzyme glycerol-3-phosphate dehydrogenase [NAD(+)] to synthesize sn-glycerol 3-phosphate. Second, the mitochondrial outer membrane enzyme glycerol-3-phosphate acyltransferase esterifies an acyl-group to the sn-1 position of sn-glycerol 3-phosphate to form 1-acyl-sn-glycerol 3-phosphate (lysophosphatidic acid or LPA). Third, the enzyme 1-acyl-sn-glycerol-3-phosphate acyltransferase converts LPA into phosphatidic acid (PA or 1,2-diacyl-sn-glycerol 3-phosphate) by esterifying an acyl-group to the sn-2 position of the glycerol backbone. PA is then transferred to the inner mitochondrial membrane to continue cardiolipin synthesis. Fourth, magnesium-dependent phosphatidate cytidylyltransferase catalyzes the conversion of PA into CDP-diacylglycerol. Fifth, CDP-diacylglycerol--glycerol-3-phosphate 3-phosphatidyltransferase synthesizes phosphatidylglycerophosphate (PGP). Sixth, phosphatidylglycerophosphatase and protein-tyrosine phosphatase dephosphorylates PGP to form phosphatidylglycerol (PG). Last, cardiolipin synthase catalyzes the synthesis of cardiolipin by transferring a phosphatidyl group from a second CDP-diacylglycerol to PG. It requires a divalent metal cation cofactor.

Proteins
Glycerol-3-phosphate dehydrogenase [NAD(+)], cytoplasmic (GPD1, P21695); 1-Acyl-sn-glycerol-3-phosphate acyltransferase epsilon (AGPAT5, Q9NUQ2); Phosphatidate cytidylyltransferase 2 (CDS2, O95674); CDP-diacylglycerol--glycerol-3-phosphate 3-phosphatidyltransferase, mitochondrial (PGS1, Q32NB8); Phosphatidylglycerophosphatase and protein-tyrosine phosphatase 1 (PTPMT1, Q8WUK0); Cardiolipin synthase (CRLS1, Q9UJA2); Glycerol-3-phosphate acyltransferase

Genes in the diagram
GPAM

Metabolites
CDP-DG(i-19:0/a-25:0); Coenzyme A; Cytidine monophosphate; Cytidine triphosphate; Dihydroxyacetone phosphate; Glycerol 3-phosphate; Hydrogen Ion; Isooctadecanoyl-CoA; LysoPA(15:0/0:0); NAD; NADH; Pentadecanoyl-CoA; PG(16:0/16:0); Phosphate; Pyrophosphate; Water

Reactions among these elements
1. Dihydroxyacetone phosphate + NADH => Glycerol 3-phosphate + NAD; catalyst: Glycerol-3-phosphate dehydrogenase [NAD(+)], cytoplasmic (GPD1)
2. Pentadecanoyl-CoA + Glycerol 3-phosphate => Coenzyme A + LysoPA(15:0/0:0); catalyst: Glycerol-3-phosphate acyltransferase (GPAM), glycerol-3-phosphate acyltransferase

References
PMID 16678169, PMID 21173190, PMID 22409430, PMID 18238778, PMID 16460752, PMID 24549054, PMID 7772607, PMID 14702039, PMID 17974005